Organism: Mus musculus
Category: Metabolic
Propagated by homology from PW034990

Description:
A triglyceride (TG, triacylglycerol, TAG, or triacylglyceride) is an ester derived from glycerol and three fatty acids. Triglycerides are the main constituents of body fat in humans and other animals, as well as vegetable fat. They are also present in the blood to enable the bidirectional transference of adipose fat and blood glucose from the liver, and are a major component of human skin oils (Wikipedia). De novo biosynthesis of triglycerides is also known as the phosphatidic acid pathway, and it is mainly associated with the liver and adipose tissue. All membrane-localized enzymes are coloured dark green in the image. First, dihydroxyacetone phosphate (or glycerone phosphate) from glycolysis is used by the cytosolic enzyme glycerol-3-phosphate dehydrogenase [NAD(+)] to synthesize sn-glycerol 3-phosphate. Second, the mitochondrial outer membrane enzyme glycerol-3-phosphate acyltransferase esterifies an acyl-group to the sn-1 position of sn-glycerol 3-phosphate to form 1-acyl-sn-glycerol 3-phosphate (lysophosphatidic acid or LPA). The next three steps are localized to the endoplasmic reticulum membrane. The enzyme 1-acyl-sn-glycerol-3-phosphate acyltransferase converts LPA into phosphatidic acid (1,2-diacyl-sn-glycerol 3-phosphate) by esterifying an acyl-group to the sn-2 position of the glycerol backbone. Next, magnesium-dependent phosphatidate phosphatase catalyzes the conversion of phosphatidic acid into diacylglycerol. Last, the enzyme diacylglycerol O-acyltransferase synthesizes triacylglycerol from diacylglycerol and a fatty acyl-CoA.

Steps:
1. NADH + Dihydroxyacetone phosphate + Hydrogen Ion => NAD + Glycerol 3-phosphate; catalysed by Glycerol-3-phosphate dehydrogenase [NAD(+)], cytoplasmic (Gpd1)
2. Eicosanoyl-CoA + Glycerol 3-phosphate => Coenzyme A + LPA(20:0/0:0); catalysed by Glycerol-3-phosphate acyltransferase 1, mitochondrial (Gpam)
3. Transport: LPA(20:0/0:0) [Mitochondrial Outer Membrane] => LPA(20:0/0:0) [Endoplasmic Reticulum Membrane]
4. LPA(20:0/0:0) + Isododecanoyl-CoA => Coenzyme A + PA(20:0/i-12:0); catalysed by 1-acyl-sn-glycerol-3-phosphate acyltransferase beta (Agpat2)
5. Water + PA(20:0/i-12:0) => DG(20:0/i-12:0/0:0) + Phosphate; catalysed by Phosphatidate phosphatase LPIN1 (Lpin1)
6. DG(20:0/i-12:0/0:0) + Isotridecanoyl-CoA => Coenzyme A + TG(20:0/i-12:0/i-13:0); catalysed by Diacylglycerol O-acyltransferase 1 (Dgat1)

Linked pathways:
Glycolysis via Dihydroxyacetone phosphate

Proteins:
Diacylglycerol O-acyltransferase 1 (Dgat1, Q9Z2A7); Glycerol-3-phosphate acyltransferase 1, mitochondrial (Gpam, Q61586); Phosphatidate phosphatase LPIN1 (Lpin1, Q91ZP3); 1-acyl-sn-glycerol-3-phosphate acyltransferase beta (Agpat2, Q8K3K7); Glycerol-3-phosphate dehydrogenase [NAD(+)], cytoplasmic (Gpd1, P13707)

Metabolites:
Coenzyme A; DG(20:0/i-12:0/0:0); Dihydroxyacetone phosphate; Eicosanoyl-CoA; Glycerol 3-phosphate; Hydrogen Ion; Isododecanoyl-CoA; Isotridecanoyl-CoA; LPA(20:0/0:0); NAD; NADH; PA(20:0/i-12:0); Phosphate; TG(20:0/i-12:0/i-13:0); Water

References:
PMID 8944226

Pathway: De Novo Triacylglycerol Biosynthesis TG(20:0/i-12:0/i-13:0) (SMP0102048, PW103088)